BF (cumbof/muODE): glycolysis II (from fructose 6-phosphate)
Organism: an organism or community that the file does not name
40 reactions and 13 genes.

reaction | equation | compartment | EC | gene rule | PMID
2-phospho-D-glycerate hydro-lyase (phosphoenolpyruvate-forming) | 2-Phospho-D-glycerate ⇌ H2O + Phosphoenolpyruvate | cytosol | 4.2.1.11 | CR626927_1_1085 | -
ATP:pyruvate 2-O-phosphotransferase | H+ + ADP + Phosphoenolpyruvate → Pyruvate + ATP | cytosol | 2.7.1.40 | CR626927_1_4206 | -
ATP:pyruvate,water phosphotransferase | Pyruvate + H2O + ATP → 3 H+ + Phosphate + AMP + Phosphoenolpyruvate | cytosol | 2.7.9.2 | - | -
GTP:pyruvate 2-O-phosphotransferase | H+ + Phosphoenolpyruvate + GDP → Pyruvate + GTP | cytosol | 2.7.1.40 | CR626927_1_4206 | -
CTP:pyruvate 2-O-phosphotransferase | H+ + Phosphoenolpyruvate + CDP → Pyruvate + CTP | cytosol | 2.7.1.40 | CR626927_1_4206 | -
CTP:D-fructose-6-phosphate 1-phosphotransferase | CTP + D-fructose-6-phosphate → H+ + CDP + D-fructose-1,6-bisphosphate | cytosol | 2.7.1.11 | CR626927_1_165 or CR626927_1_3477 | -
D-Fructose-1,6-bisphosphate 1-phosphohydrolase | H2O + D-fructose-1,6-bisphosphate → Phosphate + D-fructose-6-phosphate | cytosol | 3.1.3.11 | CR626927_1_1792 | -
ATP:D-fructose-6-phosphate 1-phosphotransferase | ATP + D-fructose-6-phosphate → H+ + ADP + D-fructose-1,6-bisphosphate | cytosol | 2.7.1.11 | CR626927_1_165 or CR626927_1_3477 | -
D-fructose-1,6-bisphosphate D-glyceraldehyde-3-phosphate-lyase (glycerone-phosphate-forming) | D-fructose-1,6-bisphosphate ⇌ Glycerone-phosphate + Glyceraldehyde3-phosphate | cytosol | 4.1.2.13 | CR626927_1_3021 or CR626927_1_3068 | -
D-glyceraldehyde-3-phosphate aldose-ketose-isomerase | Glyceraldehyde3-phosphate ⇌ Glycerone-phosphate | cytosol | 5.3.1.1 | CR626927_1_3666 | -
Sedoheptulose 1,7-bisphosphate D-glyceraldehyde-3-phosphate-lyase | Sedoheptulose 1,7-bisphosphate ⇌ Glycerone-phosphate + D-Erythrose4-phosphate | cytosol | 4.1.2.13 | CR626927_1_3021 or CR626927_1_3068 | -
D-Fructose 1-phosphate D-glyceraldehyde-3-phosphate-lyase | D-fructose-1-phosphate ⇌ Glycerone-phosphate + D-Glyceraldehyde | cytosol | 4.1.2.13 | CR626927_1_3021 or CR626927_1_3068 | -
beta-D-fructose-1,6-bisphosphate D-glyceraldehyde-3-phosphate-lyase (glycerone-phosphate-forming) | 1,6-di-O-phosphonato-beta-D-fructofuranose ⇌ Glycerone-phosphate + Glyceraldehyde3-phosphate | cytosol | 4.1.2.13 | CR626927_1_3021 or CR626927_1_3068 | -
D-Glyceraldehyde-3-phosphate:NAD+ oxidoreductase(phosphorylating) | Phosphate + NAD + Glyceraldehyde3-phosphate ⇌ H+ + NADH + 1,3-Bisphospho-D-glycerate | cytosol | 1.2.1.12 | CR626927_1_845 | -
ATP:3-phospho-D-glycerate 1-phosphotransferase | ATP + 3-Phosphoglycerate ⇌ ADP + 1,3-Bisphospho-D-glycerate | cytosol | 2.7.2.3 | CR626927_1_3038 | -
3-phospho-D-glycerate 1,2-phosphomutase | H+ + 1,3-Bisphospho-D-glycerate → DPG | cytosol | 5.4.2.11 | CR626927_1_3022 | -
2,3-bisphospho-D-glycerate 2-phosphohydrolase | H2O + DPG → 2 H+ + Phosphate + 3-Phosphoglycerate | cytosol | 5.4.2.11 | CR626927_1_3022 | -
2-Phospho-D-glycerate 2,3-phosphomutase | 2-Phospho-D-glycerate ⇌ 3-Phosphoglycerate | cytosol | 5.4.2.12 | CR626927_1_230 or CR626927_1_3022 or CR626927_1_532 | -
UTP:D-fructose-6-phosphate 1-phosphotransferase | UTP + D-fructose-6-phosphate → H+ + UDP + D-fructose-1,6-bisphosphate | cytosol | 2.7.1.11 | CR626927_1_165 or CR626927_1_3477 | -
ITP:D-fructose-6-phosphate 1-phosphotransferase | ITP + D-fructose-6-phosphate → H+ + IDP + D-fructose-1,6-bisphosphate | cytosol | 2.7.1.11 | CR626927_1_165 or CR626927_1_3477 | -
ITP:pyruvate 2-O-phosphotransferase | H+ + Phosphoenolpyruvate + IDP → Pyruvate + ITP | cytosol | 2.7.1.40 | CR626927_1_4206 | -
ITP:Sedoheptulose 7-phosphate 1-phosphotransferase | ITP + Sedoheptulose7-phosphate → H+ + IDP + Sedoheptulose 1,7-bisphosphate | cytosol | 2.7.1.11 | CR626927_1_165 or CR626927_1_3477 | -
ITP:D-Tagatose 6-phosphate 1-phosphotransferase | ITP + D-Tagatose 6-phosphate → H+ + IDP + D-Tagatose 1,6-biphosphate | cytosol | 2.7.1.11 | CR626927_1_165 or CR626927_1_3477 | -
ITP:D-fructose-6-phosphate 1-phosphotransferase | ITP + 6-O-phosphonato-beta-D-fructofuranose → H+ + IDP + 1,6-di-O-phosphonato-beta-D-fructofuranose | cytosol | 2.7.1.11 | CR626927_1_165 or CR626927_1_3477 | -
beta-D-Fructose 1,6-bisphosphate 1-phosphohydrolase | H2O + 1,6-di-O-phosphonato-beta-D-fructofuranose → Phosphate + 6-O-phosphonato-beta-D-fructofuranose | cytosol | 3.1.3.11 | CR626927_1_1792 | -
CTP:D-fructose-6-phosphate 1-phosphotransferase | CTP + 6-O-phosphonato-beta-D-fructofuranose → H+ + CDP + 1,6-di-O-phosphonato-beta-D-fructofuranose | cytosol | 2.7.1.11 | CR626927_1_165 or CR626927_1_3477 | -
Fructose-bisphosphatase | H2O + 1,6-di-O-phosphonato-beta-D-fructofuranose → Phosphate + D-fructose-6-phosphate | cytosol | 3.1.3.11 | CR626927_1_1792 | -
UTP:D-fructose-6-phosphate 1-phosphotransferase | UTP + 6-O-phosphonato-beta-D-fructofuranose → H+ + UDP + 1,6-di-O-phosphonato-beta-D-fructofuranose | cytosol | 2.7.1.11 | CR626927_1_165 or CR626927_1_3477 | -
ATP:D-fructose-6-phosphate 1-phosphotransferase | ATP + 6-O-phosphonato-beta-D-fructofuranose → H+ + ADP + 1,6-di-O-phosphonato-beta-D-fructofuranose | cytosol | 2.7.1.11 | CR626927_1_165 or CR626927_1_3477 | -
CTP:Sedoheptulose 7-phosphate 1-phosphotransferase | CTP + Sedoheptulose7-phosphate → H+ + CDP + Sedoheptulose 1,7-bisphosphate | cytosol | 2.7.1.11 | CR626927_1_165 or CR626927_1_3477 | -
CTP:D-Tagatose 6-phosphate 1-phosphotransferase | CTP + D-Tagatose 6-phosphate → H+ + CDP + D-Tagatose 1,6-biphosphate | cytosol | 2.7.1.11 | CR626927_1_165 or CR626927_1_3477 | -
UTP:pyruvate 2-O-phosphotransferase | H+ + UDP + Phosphoenolpyruvate → Pyruvate + UTP | cytosol | 2.7.1.40 | CR626927_1_4206 | -
UTP:Sedoheptulose 7-phosphate 1-phosphotransferase | UTP + Sedoheptulose7-phosphate → H+ + UDP + Sedoheptulose 1,7-bisphosphate | cytosol | 2.7.1.11 | CR626927_1_165 or CR626927_1_3477 | -
UTP:D-Tagatose 6-phosphate 1-phosphotransferase | UTP + D-Tagatose 6-phosphate → H+ + UDP + D-Tagatose 1,6-biphosphate | cytosol | 2.7.1.11 | CR626927_1_165 or CR626927_1_3477 | -
dATP:pyruvate 2-O-phosphotransferase | H+ + Phosphoenolpyruvate + dADP → Pyruvate + dATP | cytosol | 2.7.1.40 | CR626927_1_4206 | -
dGTP:pyruvate 2-O-phosphotransferase | H+ + Phosphoenolpyruvate + dGDP → Pyruvate + dGTP | cytosol | 2.7.1.40 | CR626927_1_4206 | -
NTP:pyruvate O2-phosphotransferase | H+ + Phosphoenolpyruvate + NDP → Pyruvate + NTP | cytosol | 2.7.1.40 | CR626927_1_4206 | -
ATP:Sedoheptulose 7-phosphate 1-phosphotransferase | ATP + Sedoheptulose7-phosphate → H+ + ADP + Sedoheptulose 1,7-bisphosphate | cytosol | 2.7.1.11 | CR626927_1_165 or CR626927_1_3477 | -
ATP:D-tagatose-6-phosphate 1-phosphotransferase | ATP + D-Tagatose 6-phosphate → H+ + ADP + D-Tagatose 1,6-biphosphate | cytosol | 2.7.1.11 | CR626927_1_165 or CR626927_1_3477 | -
3-Phospho-D-erythronate hydro-lyase | 3-Phospho-D-erythronate ⇌ H2O + Phosphoenol-4-deoxy-3-tetrulosonate | cytosol | 4.2.1.11 | CR626927_1_1085 | -